One subsystem of Model Exported from COBRA Toolbox (emilpaulitz/PCM), a genome-scale metabolic model of an organism or community that the file does not name: 8 reactions and 4 genes.

1. beta-carotene 9-cis-all-trans isomerase, EC 5.2.1.14
   beta-Carotene ⇌ 9-cis-beta-Carotene  (chloroplast)
   Genes: AT1G03055

2. 9-cis-beta-carotene:O2 oxidoreductase (9',10'-cleaving), EC 1.13.11.68
   O2, oxygen + 9-cis-beta-Carotene ⇌ 9-cis-10'-Apo-beta-carotenal + beta-Ionone  (chloroplast)
   Genes: AT2G44990

3. 9-cis-10'-apo-beta-carotenal:O2 oxidoreductase (14,15-cleaving, carlactone-forming), EC 1.13.11.69
   2 O2, oxygen + 9-cis-10'-Apo-beta-carotenal ⇌ Carlactone + (2E,4E,6E)-7-Hydroxy-4-methylhepta-2,4,6-trienal  (chloroplast)
   Genes: AT4G32810

4. R13560, EC 1.14.-.-
   Carlactone ⇌ (11R)-Carlactonoic acid  (chloroplast)
   Genes: AT2G26170

5. R13563
   (11R)-Carlactonoic acid ⇌ 5-Deoxystrigol  (chloroplast)
   Genes: AT1G03055

6. R08990, EC 1.14.13.-
   5-Deoxystrigol ⇌ Strigol  (chloroplast)
   Genes: AT1G03055

7. Strigol transporter
   Strigol [chloroplast] → Strigol [cytosol]

Boundary reactions, chloroplast, leaves the system: (2E,4E,6E)-7-Hydroxy-4-methylhepta-2,4,6-trienal.

Subsystem: Strigol biosynthesis